SRR9274673.asm1 (Gibbons-Lab/2021_microbiome_course_data): Nicotinate and nicotinamide metabolism
Organism: an organism or community that the file does not name
3 reactions and 2 genes.
The model file names no subsystems; reactions are grouped by the subsystem or pathway that their identifiers have in BiGG, VMH, KEGG or MetaCyc, so a group may be only a fragment of its pathway.

1. L-aspartate oxidase (ASPO2), EC 1.4.1.21
   L-Aspartate + NAD+ => 2 H+ + Iminoaspartate + NADH  (cytosol)
   Genes: k141_49_48

2. L-aspartate oxidase (ASPO2y), EC 1.4.1.21
   L-Aspartate + NADP+ => 2 H+ + Iminoaspartate + NADPH  (cytosol)
   Genes: k141_49_48

3. NAPRTase (rev) (NAPRT), EC 2.4.2.11
   H+ + Nicotinate + 5-Phospho-alpha-D-ribose 1-diphosphate <=> Nicotinate D-ribonucleotide + Diphosphate  (cytosol)
   Genes: k141_67_25

Genes: k141_49_48, k141_67_25